Pathway: Amino sugar and nucleotide sugar metabolism - Mycobacterium tuberculosis CAS/NITR204
KEGG pathway mtuc00520
Organism: Mycobacterium tuberculosis CAS/NITR204 (Prokaryotes > Bacteria > Actinomycetota > Mycobacterium)
Derived from the reference map by orthology, which does not show that the pathway is active here.
Class: Metabolism > Glycan biosynthesis and metabolism

[UDP-GlcNAc biosynthesis, prokaryotes, Fru-6P => UDP-GlcNAc (module M00909, complete in this genome)]
(1) D-Fructose 6-phosphate => D-Glucosamine 6-phosphate. L-Glutamine + D-Fructose 6-phosphate <=> L-Glutamate + D-Glucosamine 6-phosphate (R00768, EC 2.6.1.16). Catalysed by glutamine---fructose-6-phosphate transaminase (isomerizing): J113_24060.
(2) D-Glucosamine 6-phosphate <=> alpha-D-Glucosamine 1-phosphate. alpha-D-Glucosamine 1-phosphate <=> D-Glucosamine 6-phosphate (R02060, EC 5.4.2.10). Catalysed by phosphoglucosamine mutase: glmM (J113_24095).
(3) alpha-D-Glucosamine 1-phosphate => N-Acetyl-alpha-D-glucosamine 1-phosphate. Acetyl-CoA + alpha-D-Glucosamine 1-phosphate <=> CoA + N-Acetyl-alpha-D-glucosamine 1-phosphate (R05332, EC 2.3.1.157). Catalysed by bifunctional UDP-N-acetylglucosamine pyrophosphorylase / glucosamine-1-phosphate N-acetyltransferase: glmU (J113_07150).
(4) N-Acetyl-alpha-D-glucosamine 1-phosphate => UDP-N-acetyl-alpha-D-glucosamine. UTP + N-Acetyl-alpha-D-glucosamine 1-phosphate <=> Diphosphate + UDP-N-acetyl-alpha-D-glucosamine (R00416, EC 2.7.7.23). Catalysed by bifunctional UDP-N-acetylglucosamine pyrophosphorylase / glucosamine-1-phosphate N-acetyltransferase: glmU.

[UDP-Galf biosynthesis, UDP-Glc => UDP-Galf (module M01004, complete in this genome)]
(1) UDP-glucose <=> UDP-alpha-D-galactose (R00291, EC 5.1.3.2). Catalysed by UDP-glucose 4-epimerase: J113_25385.
(2) UDP-alpha-D-galactose <=> UDP-alpha-D-galactofuranose (R00505, EC 5.4.99.9). Catalysed by UDP-galactopyranose mutase: J113_26675.

[UDP-Glc biosynthesis, Glc => UDP-Glc (module M00549, partly present)]
(1) alpha-D-Glucose => alpha-D-Glucose 6-phosphate. ATP + alpha-D-Glucose <=> ADP + alpha-D-Glucose 6-phosphate (R01786, EC 2.7.1.2). Catalysed by glucokinase: J113_04645. Alternatively: Polyphosphate + alpha-D-Glucose <=> Polyphosphate + alpha-D-Glucose 6-phosphate (R02189, EC 2.7.1.63). Catalysed by polyphosphate glucokinase: J113_18785.
(2) alpha-D-Glucose 6-phosphate <=> D-Glucose 1-phosphate. Reaction R00959. No gene is listed for this step.
(3) D-Glucose 1-phosphate <=> UDP-glucose. UTP + D-Glucose 1-phosphate <=> Diphosphate + UDP-glucose (R00289, EC 2.7.7.9). Catalysed by UTP--glucose-1-phosphate uridylyltransferase: J113_06965, J113_06970.

[GDP-Man biosynthesis, Fru-6P => GDP-Man (module M01000, partly present)]
(1) D-Fructose 6-phosphate <=> D-Mannose 6-phosphate. D-Mannose 6-phosphate <=> D-Fructose 6-phosphate (R00772, EC 5.3.1.8). Catalysed by mannose-6-phosphate isomerase: J113_22700.
(2) D-Mannose 6-phosphate <=> D-Mannose 1-phosphate (R01818, EC 5.4.2.8). Catalysed by phosphomannomutase: manB (J113_22720).
(3) D-Mannose 1-phosphate <=> GDP-mannose. Reaction R00885. No gene is listed for this step.

[Further reactions]
UDP-N-acetyl-alpha-D-glucosamine => UDP-N-acetyl-3-(1-carboxyvinyl)-D-glucosamine. Phosphoenolpyruvate + UDP-N-acetyl-alpha-D-glucosamine <=> UDP-N-acetyl-3-(1-carboxyvinyl)-D-glucosamine + Orthophosphate (R00660, EC 2.5.1.7). Catalysed by UDP-N-acetylglucosamine 1-carboxyvinyltransferase: J113_09160.
UDP-glucose => UDP-glucuronate. UDP-glucose + H2O + 2 NAD+ <=> UDP-glucuronate + 2 NADH + 2 H+ (R00286, EC 1.1.1.22). Catalysed by UDPglucose 6-dehydrogenase: J113_02340.
alpha-D-Galactose 1-phosphate <=> UDP-alpha-D-galactose. UDP-glucose + alpha-D-Galactose 1-phosphate <=> D-Glucose 1-phosphate + UDP-alpha-D-galactose (R00955, EC 2.7.7.12). Catalysed by UDPglucose--hexose-1-phosphate uridylyltransferase: J113_04405, J113_04410.
N-Acetyl-D-glucosamine 6-phosphate => D-Glucosamine 6-phosphate. N-Acetyl-D-glucosamine 6-phosphate + H2O <=> D-Glucosamine 6-phosphate + Acetate (R02059, EC 3.5.1.25). Catalysed by N-acetylglucosamine-6-phosphate deacetylase: J113_23275.
alpha-D-Glucose 6-phosphate <=> beta-D-Fructose 6-phosphate (R02740, EC 5.3.1.9). Catalysed by glucose-6-phosphate isomerase: pgi (J113_06615).
alpha-D-Glucose 6-phosphate <=> D-Fructose 6-phosphate (R13199, EC 5.3.1.9). Catalysed by glucose-6-phosphate isomerase: pgi.
D-Glucose 1-phosphate <=> ADP-glucose. ATP + D-Glucose 1-phosphate <=> Diphosphate + ADP-glucose (R00948, EC 2.7.7.27). Catalysed by glucose-1-phosphate adenylyltransferase: glgC (J113_08500).
D-Glucose 1-phosphate => dTDP-glucose. dTTP + D-Glucose 1-phosphate <=> Diphosphate + dTDP-glucose (R02328, EC 2.7.7.24). Catalysed by glucose-1-phosphate thymidylyltransferase: J113_02405.
UDP-L-arabinose <=> UDP-L-arabinofuranose (R09009, EC 5.4.99.9). Catalysed by UDP-galactopyranose mutase: J113_26675.

[Modules complete in this genome]
UDP-GlcNAc biosynthesis, prokaryotes, Fru-6P => UDP-GlcNAc (M00909)
UDP-Galf biosynthesis, UDP-Glc => UDP-Galf (M01004)
